Inorganic Ion Transport and Metabolism in Bacillus thermoamylovorans 1A1
Subsystem of EMBL GEMs Bacillus thermoamylovorans 1A1, a genome-scale metabolic model of Bacillus thermoamylovorans 1A1. It holds 30 reactions and 12 genes.
The model file names no subsystems; reactions are grouped by the subsystem or pathway that their identifiers have in BiGG, VMH, KEGG or MetaCyc, so a group may be only a fragment of its pathway.

reaction | equation | compartment | EC | gene rule | PMID
Arsenate reductase | Arsenate + 2 Reduced glutathione -> Arsenite + Oxidized glutathione + H2O | cytosol | 1.20.4.1 | WP_034769143.1 | -
Chloride transport out via proton antiport (2:1) (periplasm) | H+ [cytosol] + 2 Chloride [periplasm] -> 2 Chloride [cytosol] + H+ [periplasm] | several | - | WP_034773106.1 | -
Cuprous Oxidase (Cu+1) | 4 Cu+ + 4 H+ + O2 -> 4 Cu2+ + 2 H2O | periplasm | 1.16.3 | WP_034768470.1 | -
Copper transport in via permease (no H+) | Cu2+ [periplasm] -> Cu2+ [cytosol] | several | - | WP_034768842.1 or WP_034773484.1 | -
Copper (Cu+2) ABC transporter (periplasm) | ATP [cytosol] + Cu2+ [cytosol] + H2O [cytosol] -> ADP [cytosol] + H+ [cytosol] + Phosphate [cytosol] + Cu2+ [periplasm] | several | 3.6.3.4 | WP_034767410.1 | -
FMNH2-dependent monooxygenase | Reduced FMN + Isethionic acid + O2 -> FMN + Glycolaldehyde + H+ + H2O + Sulfite | cytosol | 1.14.14.5 | WP_034770272.1 | -
FMNH2-dependent monooxygenase (methanesulfonate) | Reduced FMN + Methanesulfonate + O2 -> Formaldehyde + FMN + H+ + H2O + Sulfite | cytosol | 1.14.14.5 | WP_034770272.1 | -
FMNH2-dependent monooxygenase (ethanesulfonate) | Ethanesulfonate + Reduced FMN + O2 -> Acetaldehyde + FMN + H+ + H2O + Sulfite | cytosol | - | WP_034770272.1 | -
FMNH2-dependent monooxygenase (butanesulfonate) | Butanesulfonate + Reduced FMN + O2 -> Butanal + FMN + H+ + H2O + Sulfite | cytosol | 1.14.14.5 | WP_034770272.1 | -
FMNH2-dependent monooxygenase (sulfoacetate) | Reduced FMN + O2 + Sulfoacetate -> FMN + Glyoxylate + H+ + H2O + Sulfite | cytosol | - | WP_034770272.1 | -
Iron (II) transport via ABC system (periplasm) | ATP [cytosol] + H2O [cytosol] + Fe2+ [periplasm] -> ADP [cytosol] + Fe2+ [cytosol] + H+ [cytosol] + Phosphate [cytosol] | several | - | WP_034767346.1 | -
Iron (+2) transport in via permease (no H+) | Fe2+ [periplasm] -> Fe2+ [cytosol] | several | - | WP_034768842.1 or WP_034773484.1 | -
Fe-enterobactin transport via ABC system (periplasm) | ATP [cytosol] + H2O [cytosol] + Fe-enterobactin [periplasm] -> ADP [cytosol] + Fe-enterobactin [cytosol] + H+ [cytosol] + Phosphate [cytosol] | several | 3.6.3.34 | - | -
Fe-enterobactin reduction (Fe(III)-unloading) | FADH2 + 2 Fe-enterobactin -> 2 Enterochelin + FAD + 2 Fe2+ + 2 H+ | cytosol | - | - | -
Enterochelin transport (secretion periplasm) | Enterochelin [periplasm] + H+ [periplasm] -> H+ [cytosol] + Enterochelin [extracellular space] | several | - | - | -
Ferroxidase | 4 Fe2+ + 4 H+ + O2 -> 4 Fe3+ + 2 H2O | periplasm | 1.16.3.1 | WP_034768470.1 | -
Hydrogen sulfide oxidation | Hydrogen sulfide + 2 O2 -> 2 H+ + Sulfate | cytosol | - | - | -
Magnesium (Mg+2) ABC transporter (ubtake, periplasm) | ATP [cytosol] + H2O [cytosol] + Magnesium [periplasm] -> ADP [cytosol] + H+ [cytosol] + Magnesium [cytosol] + Phosphate [cytosol] | several | 3.6.3.2 | WP_034768352.1 or WP_081912369.1 | -
Manganese transport in via permease (no H+) | Mn2+ [periplasm] -> Mn2+ [cytosol] | several | - | WP_034768842.1 or WP_034773484.1 | -
Ammonia reversible transport (periplasm) | Ammonium [periplasm] <-> Ammonium [cytosol] | several | - | none (spontaneous) | -
Nickle (Ni+2) ABC transporter (periplasm) | ATP [cytosol] + H2O [cytosol] + Nickel [cytosol] -> ADP [cytosol] + H+ [cytosol] + Phosphate [cytosol] + Nickel [periplasm] | several | 3.6.3.24 | WP_034767410.1 | -
O2 transport via diffusion (periplasm) | O2 [periplasm] <-> O2 [cytosol] | several | - | none (spontaneous) | -
Phosphate reversible transport via symport (periplasm) | H+ [periplasm] + Phosphate [periplasm] <-> H+ [cytosol] + Phosphate [cytosol] | several | - | WP_034768498.1 | -
Sulfate transport in via proton symport (periplasm to cytoplasm) | H+ [periplasm] + Sulfate [periplasm] -> H+ [cytosol] + Sulfate [cytosol] | several | - | - | -
Cadmium (Cd+2) ABC transporter (periplasm) | ATP [cytosol] + Cadmium [cytosol] + H2O [cytosol] -> ADP [cytosol] + H+ [cytosol] + Phosphate [cytosol] + Cadmium [periplasm] | several | 3.6.3.46 | WP_034767410.1 | -
Cadmium (+2) transport in via permease (no H+) | Cadmium [periplasm] -> Cadmium [cytosol] | several | - | WP_034768842.1 or WP_034773484.1 | -
Cobalt (Co+2) ABC transporter (periplasm) | ATP [cytosol] + Co2+ [cytosol] + H2O [cytosol] -> ADP [cytosol] + H+ [cytosol] + Phosphate [cytosol] + Co2+ [periplasm] | several | - | WP_034767408.1 or WP_034767410.1 | -
Cobalt transport in via permease (no H+) | Co2+ [periplasm] -> Co2+ [cytosol] | several | - | WP_034768842.1 or WP_034773484.1 | -
Zinc (Zn+2) ABC transporter, efflux (periplasm) | ATP [cytosol] + H2O [cytosol] + Zinc [cytosol] -> ADP [cytosol] + H+ [cytosol] + Phosphate [cytosol] + Zinc [periplasm] | several | 3.6.3.5 | WP_034767410.1 | -
Zinc transport in via permease (no H+) | Zinc [periplasm] -> Zinc [cytosol] | several | - | WP_034768842.1 or WP_034773484.1 | -

Genes: WP_034769143.1, WP_034767410.1, WP_034768842.1, WP_034773484.1, WP_034773106.1, WP_034767408.1, WP_034768470.1, WP_034770272.1, WP_034767346.1, WP_034768352.1, WP_081912369.1, WP_034768498.1